One subsystem of ecYeastGEM_LpH (SysBioChalmers/workshops), a genome-scale metabolic model of Saccharomyces cerevisiae S288C: 204 reactions and 60 genes.

- 3-methyl-2-oxobutanoate + H+ → pmet_r_0062 in the cytoplasm. 3-methyl-2-oxobutanoate decarboxylase (arm), encoded by PDC6 [YGR087C] or PDC1 [YLR044C] or PDC5 [YLR134W].
- pmet_r_0062 + 4.4803e-06 prot_P26263 → CO2 + isobutyraldehyde in the cytoplasm. 3-methyl-2-oxobutanoate decarboxylase (No1), encoded by PDC6 [YGR087C].
- H+ + isobutyraldehyde + NADH → pmet_r_0182 in the cytoplasm. aldehyde dehydrogenase (isobutyl alcohol, NAD) (arm), encoded by ADH5 [YBR145W] or SFA1 [YDL168W] or ADH1 [YOL086C].
- 3.1281e-05 prot_P38113 + pmet_r_0182 → isobutanol + NAD in the cytoplasm. aldehyde dehydrogenase (isobutyl alcohol, NAD) (No1), encoded by ADH5 [YBR145W].
- 8.0515e-06 prot_P32771 + pmet_r_0182 → isobutanol + NAD in the cytoplasm. aldehyde dehydrogenase (isobutyl alcohol, NAD) (No2), encoded by SFA1 [YDL168W].
- 3.0864e-07 prot_P00330 + pmet_r_0182 → isobutanol + NAD in the cytoplasm. aldehyde dehydrogenase (isobutyl alcohol, NAD) (No3), encoded by ADH1 [YOL086C].
- H+ + isobutyraldehyde + NADPH → pmet_r_0184 in the cytoplasm. aldehyde dehydrogenase (isobutyl alcohol, NADP) (arm), encoded by ADH7 [YCR105W] or ADH6 [YMR318C].
- 4.2735e-05 prot_P25377 + pmet_r_0184 → isobutanol + NADP(+) in the cytoplasm. aldehyde dehydrogenase (isobutyl alcohol, NADP) (No1), encoded by ADH7 [YCR105W].
- acetaldehyde + H2O + NADP(+) + 1.2626e-05 prot_P54115 → acetate + 2 H+ + NADPH in the cytoplasm. aldehyde dehydrogenase (acetaldehyde, NADP) (No1), encoded by ALD6 [YPL061W].
- acetate + ATP + CoA → pmet_r_0112 in the cytoplasm. acetyl-CoA synthetase (arm), encoded by ACS1 [YAL054C] or ACS2 [YLR153C].
- pmet_r_0112 + 4.4516e-06 prot_Q01574 → acetyl-CoA + AMP + diphosphate in the cytoplasm. acetyl-CoA synthetase (No1), encoded by ACS1 [YAL054C].
- pmet_r_0112 + 4.4516e-06 prot_P52910 → acetyl-CoA + AMP + diphosphate in the cytoplasm. acetyl-CoA synthetase (No2), encoded by ACS2 [YLR153C].
- H2O + indol-3-ylacetaldehyde + NADP(+) + 1.2626e-05 prot_P54115 → 2 H+ + indole-3-acetate + NADPH in the cytoplasm. aldehyde dehydrogenase (indole-3-acetaldehyde, NADP) (No1), encoded by ALD6 [YPL061W].
- 3.0864e-07 prot_Q04894 + pmet_r_0184 → isobutanol + NADP(+) in the cytoplasm. aldehyde dehydrogenase (isobutyl alcohol, NADP) (No2), encoded by ADH6 [YMR318C].
- pmet_r_0062 + 4.4803e-06 prot_P06169 → CO2 + isobutyraldehyde in the cytoplasm. 3-methyl-2-oxobutanoate decarboxylase (No2), encoded by PDC1 [YLR044C].
- pmet_r_0062 + 4.4803e-06 prot_P16467 → CO2 + isobutyraldehyde in the cytoplasm. 3-methyl-2-oxobutanoate decarboxylase (No3), encoded by PDC5 [YLR134W].
- (S)-3-methyl-2-oxopentanoate + H+ → pmet_r_0064 in the cytoplasm. 3-methyl-2-oxopentanoate decarboxylase (arm), encoded by THI3 [YDL080C] or PDC6 [YGR087C] or PDC1 [YLR044C] or PDC5 [YLR134W].
- pmet_r_0064 + 0.001462 prot_Q07471 → 2-methylbutanal + CO2 in the cytoplasm. 3-methyl-2-oxopentanoate decarboxylase (No1), encoded by THI3 [YDL080C].
- 2-methylbutanal + H+ + NADH → pmet_r_0166 in the cytoplasm. aldehyde dehydrogenase (2-methylbutanol, NAD) (arm), encoded by ADH5 [YBR145W] or SFA1 [YDL168W] or ADH1 [YOL086C].
- pmet_r_0166 + 3.1281e-05 prot_P38113 → 2-methylbutanol + NAD in the cytoplasm. aldehyde dehydrogenase (2-methylbutanol, NAD) (No1), encoded by ADH5 [YBR145W].
- pmet_r_0166 + 8.0515e-06 prot_P32771 → 2-methylbutanol + NAD in the cytoplasm. aldehyde dehydrogenase (2-methylbutanol, NAD) (No2), encoded by SFA1 [YDL168W].
- pmet_r_0166 + 3.0864e-07 prot_P00330 → 2-methylbutanol + NAD in the cytoplasm. aldehyde dehydrogenase (2-methylbutanol, NAD) (No3), encoded by ADH1 [YOL086C].
- 2-methylbutanal + H+ + NADPH → pmet_r_0168 in the cytoplasm. aldehyde dehydrogenase (2-methylbutanol, NADP) (arm), encoded by ADH7 [YCR105W] or YPR1 [YDR368W] or ADH6 [YMR318C].
- pmet_r_0168 + 4.2735e-05 prot_P25377 → 2-methylbutanol + NADP(+) in the cytoplasm. aldehyde dehydrogenase (2-methylbutanol, NADP) (No1), encoded by ADH7 [YCR105W].
- 2.3641e-06 prot_Q12458 + pmet_r_0168 → 2-methylbutanol + NADP(+) in the cytoplasm. aldehyde dehydrogenase (2-methylbutanol, NADP) (No2), encoded by YPR1 [YDR368W].
- pmet_r_0168 + 3.0864e-07 prot_Q04894 → 2-methylbutanol + NADP(+) in the cytoplasm. aldehyde dehydrogenase (2-methylbutanol, NADP) (No3), encoded by ADH6 [YMR318C].
- 4.4803e-06 prot_P26263 + pmet_r_0064 → 2-methylbutanal + CO2 in the cytoplasm. 3-methyl-2-oxopentanoate decarboxylase (No2), encoded by PDC6 [YGR087C].
- 4.4803e-06 prot_P06169 + pmet_r_0064 → 2-methylbutanal + CO2 in the cytoplasm. 3-methyl-2-oxopentanoate decarboxylase (No3), encoded by PDC1 [YLR044C].
- 4.4803e-06 prot_P16467 + pmet_r_0064 → 2-methylbutanal + CO2 in the cytoplasm. 3-methyl-2-oxopentanoate decarboxylase (No4), encoded by PDC5 [YLR134W].
- 4-methyl-2-oxopentanoate + H+ + 3.268e-05 prot_Q07471 → 3-methylbutanal + CO2 in the cytoplasm. 4-methyl-2-oxopentanoate decarboxylase (No1), encoded by THI3 [YDL080C].
- 3-methylbutanal + H+ + NADH → pmet_r_0179 in the cytoplasm. aldehyde dehydrogenase (isoamyl alcohol, NAD) (arm), encoded by ADH5 [YBR145W] or SFA1 [YDL168W] or ADH1 [YOL086C].
- 3.1281e-05 prot_P38113 + pmet_r_0179 → isoamylol + NAD in the cytoplasm. aldehyde dehydrogenase (isoamyl alcohol, NAD) (No1), encoded by ADH5 [YBR145W].
- 8.0515e-06 prot_P32771 + pmet_r_0179 → isoamylol + NAD in the cytoplasm. aldehyde dehydrogenase (isoamyl alcohol, NAD) (No2), encoded by SFA1 [YDL168W].
- 3.0864e-07 prot_P00330 + pmet_r_0179 → isoamylol + NAD in the cytoplasm. aldehyde dehydrogenase (isoamyl alcohol, NAD) (No3), encoded by ADH1 [YOL086C].
- 3-methylbutanal + H+ + NADPH → pmet_r_0181 in the cytoplasm. aldehyde dehydrogenase (isoamyl alcohol, NADP) (arm), encoded by ADH7 [YCR105W] or ADH6 [YMR318C].
- 2.8993e-08 prot_P25377 + pmet_r_0181 → isoamylol + NADP(+) in the cytoplasm. aldehyde dehydrogenase (isoamyl alcohol, NADP) (No1), encoded by ADH7 [YCR105W].
- 3.0864e-07 prot_Q04894 + pmet_r_0181 → isoamylol + NADP(+) in the cytoplasm. aldehyde dehydrogenase (isoamyl alcohol, NADP) (No2), encoded by ADH6 [YMR318C].
- acetate [nucleus] + ATP [nucleus] + CoA [nucleus] + 4.4516e-06 prot_P52910 [cytoplasm] → acetyl-CoA [nucleus] + AMP [nucleus] + diphosphate [nucleus]. acetyl-CoA synthetase nuclear (No1), encoded by ACS2 [YLR153C].
- acetaldehyde + H+ + NADH → pmet_r_0165 in the mitochondrion. mitochondrial alcohol dehydrogenase (arm), encoded by ADH4 [YGL256W] or ADH3 [YMR083W].
- pmet_r_0165 [mitochondrion] + 3.0864e-07 prot_P10127 [cytoplasm] → ethanol [mitochondrion] + NAD [mitochondrion]. mitochondrial alcohol dehydrogenase (No1), encoded by ADH4 [YGL256W].
- pmet_r_0165 [mitochondrion] + 9.8155e-07 prot_P07246 [cytoplasm] → ethanol [mitochondrion] + NAD [mitochondrion]. mitochondrial alcohol dehydrogenase (No2), encoded by ADH3 [YMR083W].
- 2-methylbutanal + H+ + NADH → pmet_r_0167 in the mitochondrion. aldehyde dehydrogenase (2-methylbutanol, NAD) (arm), encoded by ADH4 [YGL256W] or ADH3 [YMR083W].
- 3.0864e-07 prot_P10127 [cytoplasm] + pmet_r_0167 [mitochondrion] → 2-methylbutanol [mitochondrion] + NAD [mitochondrion]. aldehyde dehydrogenase (2-methylbutanol, NAD) (No1), encoded by ADH4 [YGL256W].
- 3.1281e-05 prot_P07246 [cytoplasm] + pmet_r_0167 [mitochondrion] → 2-methylbutanol [mitochondrion] + NAD [mitochondrion]. aldehyde dehydrogenase (2-methylbutanol, NAD) (No2), encoded by ADH3 [YMR083W].
- H+ + NADH + phenylacetaldehyde → pmet_r_0169 in the cytoplasm. aldehyde dehydrogenase (2-phenylethanol, NAD) (arm), encoded by ADH5 [YBR145W] or SFA1 [YDL168W] or ADH1 [YOL086C].
- 3.1281e-05 prot_P38113 + pmet_r_0169 → 2-phenylethanol + NAD in the cytoplasm. aldehyde dehydrogenase (2-phenylethanol, NAD) (No1), encoded by ADH5 [YBR145W].
- 8.0515e-06 prot_P32771 + pmet_r_0169 → 2-phenylethanol + NAD in the cytoplasm. aldehyde dehydrogenase (2-phenylethanol, NAD) (No2), encoded by SFA1 [YDL168W].
- 3.0864e-07 prot_P00330 + pmet_r_0169 → 2-phenylethanol + NAD in the cytoplasm. aldehyde dehydrogenase (2-phenylethanol, NAD) (No3), encoded by ADH1 [YOL086C].
- H+ + NADH + phenylacetaldehyde → pmet_r_0170 in the mitochondrion. aldehyde dehydrogenase (2-phenylethanol, NAD) (arm), encoded by ADH4 [YGL256W] or ADH3 [YMR083W].
- 3.0864e-07 prot_P10127 [cytoplasm] + pmet_r_0170 [mitochondrion] → 2-phenylethanol [mitochondrion] + NAD [mitochondrion]. aldehyde dehydrogenase (2-phenylethanol, NAD) (No1), encoded by ADH4 [YGL256W].
- 3.1281e-05 prot_P07246 [cytoplasm] + pmet_r_0170 [mitochondrion] → 2-phenylethanol [mitochondrion] + NAD [mitochondrion]. aldehyde dehydrogenase (2-phenylethanol, NAD) (No2), encoded by ADH3 [YMR083W].
- H+ + NADPH + phenylacetaldehyde → pmet_r_0171 in the cytoplasm. aldehyde dehydrogenase (2-phenylethanol, NADP) (arm), encoded by ADH7 [YCR105W] or ADH6 [YMR318C].
- 4.2735e-05 prot_P25377 + pmet_r_0171 → 2-phenylethanol + NADP(+) in the cytoplasm. aldehyde dehydrogenase (2-phenylethanol, NADP) (No1), encoded by ADH7 [YCR105W].
- 3.0864e-07 prot_Q04894 + pmet_r_0171 → 2-phenylethanol + NADP(+) in the cytoplasm. aldehyde dehydrogenase (2-phenylethanol, NADP) (No2), encoded by ADH6 [YMR318C].
- 3-aminopropanal + H2O + NAD → pmet_r_0172 in the cytoplasm. aldehyde dehydrogenase (3-aminopropanal, NAD) (arm), encoded by HFD1 [YMR110C] or ALD3 [YMR169C] or ALD2 [YMR170C].
- pmet_r_0172 + 4.1152e-06 prot_Q04458 → beta-alanine + 2 H+ + NADH in the cytoplasm. aldehyde dehydrogenase (3-aminopropanal, NAD) (No1), encoded by HFD1 [YMR110C].
- pmet_r_0172 + 4.1152e-06 prot_P54114 → beta-alanine + 2 H+ + NADH in the cytoplasm. aldehyde dehydrogenase (3-aminopropanal, NAD) (No2), encoded by ALD3 [YMR169C].
- pmet_r_0172 + 8.7627e-06 prot_P47771 → beta-alanine + 2 H+ + NADH in the cytoplasm. aldehyde dehydrogenase (3-aminopropanal, NAD) (No3), encoded by ALD2 [YMR170C].
- acetaldehyde [mitochondrion] + H2O [mitochondrion] + NAD [mitochondrion] + 7.7375e-06 prot_P46367 [cytoplasm] → acetate [mitochondrion] + 2 H+ [mitochondrion] + NADH [mitochondrion]. aldehyde dehydrogenase (acetylaldehyde, NAD) (No1), encoded by ALD4 [YOR374W].
- acetate [mitochondrion] + ATP [mitochondrion] + CoA [mitochondrion] + 4.4516e-06 prot_Q01574 [cytoplasm] → acetyl-CoA [mitochondrion] + AMP [mitochondrion] + diphosphate [mitochondrion]. acetyl-CoA synthetase (No1), encoded by ACS1 [YAL054C].
- acetaldehyde + H2O + NADP(+) → pmet_r_0175 in the mitochondrion. aldehyde dehydrogenase (acetylaldehyde, NADP) (arm), encoded by ALD5 [YER073W] or ALD4 [YOR374W].
- pmet_r_0175 [mitochondrion] + 7.7375e-06 prot_P40047 [cytoplasm] → acetate [mitochondrion] + 2 H+ [mitochondrion] + NADPH [mitochondrion]. aldehyde dehydrogenase (acetylaldehyde, NADP) (No1), encoded by ALD5 [YER073W].
- 7.7375e-06 prot_P46367 [cytoplasm] + pmet_r_0175 [mitochondrion] → acetate [mitochondrion] + 2 H+ [mitochondrion] + NADPH [mitochondrion]. aldehyde dehydrogenase (acetylaldehyde, NADP) (No2), encoded by ALD4 [YOR374W].
- H2O [mitochondrion] + indol-3-ylacetaldehyde [mitochondrion] + NAD [mitochondrion] + 3.9085e-06 prot_P46367 [cytoplasm] → 2 H+ [mitochondrion] + indole-3-acetate [mitochondrion] + NADH [mitochondrion]. aldehyde dehydrogenase (indole-3-acetaldehyde, NAD) (No1), encoded by ALD4 [YOR374W].
- H2O + indol-3-ylacetaldehyde + NADP(+) → pmet_r_0178 in the mitochondrion. aldehyde dehydrogenase (indole-3-acetaldehyde, NADP) (arm), encoded by ALD5 [YER073W] or ALD4 [YOR374W].
- 3.9085e-06 prot_P40047 [cytoplasm] + pmet_r_0178 [mitochondrion] → 2 H+ [mitochondrion] + indole-3-acetate [mitochondrion] + NADPH [mitochondrion]. aldehyde dehydrogenase (indole-3-acetaldehyde, NADP) (No1), encoded by ALD5 [YER073W].
- 3.9085e-06 prot_P46367 [cytoplasm] + pmet_r_0178 [mitochondrion] → 2 H+ [mitochondrion] + indole-3-acetate [mitochondrion] + NADPH [mitochondrion]. aldehyde dehydrogenase (indole-3-acetaldehyde, NADP) (No2), encoded by ALD4 [YOR374W].
- 3-methylbutanal + H+ + NADH → pmet_r_0180 in the mitochondrion. aldehyde dehydrogenase (isoamyl alcohol, NAD) (arm), encoded by ADH4 [YGL256W] or ADH3 [YMR083W].
- 3.0864e-07 prot_P10127 [cytoplasm] + pmet_r_0180 [mitochondrion] → isoamylol [mitochondrion] + NAD [mitochondrion]. aldehyde dehydrogenase (isoamyl alcohol, NAD) (No1), encoded by ADH4 [YGL256W].
- 3.1281e-05 prot_P07246 [cytoplasm] + pmet_r_0180 [mitochondrion] → isoamylol [mitochondrion] + NAD [mitochondrion]. aldehyde dehydrogenase (isoamyl alcohol, NAD) (No2), encoded by ADH3 [YMR083W].
- H+ + isobutyraldehyde + NADH → pmet_r_0183 in the mitochondrion. aldehyde dehydrogenase (isobutyl alcohol, NAD) (arm), encoded by ADH4 [YGL256W] or ADH3 [YMR083W].
- 3.0864e-07 prot_P10127 [cytoplasm] + pmet_r_0183 [mitochondrion] → isobutanol [mitochondrion] + NAD [mitochondrion]. aldehyde dehydrogenase (isobutyl alcohol, NAD) (No1), encoded by ADH4 [YGL256W].
- 3.1281e-05 prot_P07246 [cytoplasm] + pmet_r_0183 [mitochondrion] → isobutanol [mitochondrion] + NAD [mitochondrion]. aldehyde dehydrogenase (isobutyl alcohol, NAD) (No2), encoded by ADH3 [YMR083W].
- H2O + NAD + phenylacetaldehyde → pmet_r_0185 in the cytoplasm. aldehyde dehydrogenase (phenylacetaldehyde, NAD) (arm), encoded by ALD3 [YMR169C] or ALD2 [YMR170C].
- 5.5556e-06 prot_P54114 + pmet_r_0185 → 2 H+ + NADH + phenylacetic acid in the cytoplasm. aldehyde dehydrogenase (phenylacetaldehyde, NAD) (No1), encoded by ALD3 [YMR169C].
- 8.7627e-06 prot_P47771 + pmet_r_0185 → 2 H+ + NADH + phenylacetic acid in the cytoplasm. aldehyde dehydrogenase (phenylacetaldehyde, NAD) (No2), encoded by ALD2 [YMR170C].
- H+ + indol-3-ylacetaldehyde + NADH → pmet_r_0187 in the mitochondrion. aldehyde dehydrogenase (tryptophol, NAD) (arm), encoded by ADH4 [YGL256W] or ADH3 [YMR083W].
- 3.0864e-07 prot_P10127 [cytoplasm] + pmet_r_0187 [mitochondrion] → NAD [mitochondrion] + tryptophol [mitochondrion]. aldehyde dehydrogenase (tryptophol, NAD) (No1), encoded by ADH4 [YGL256W].
- 3.1281e-05 prot_P07246 [cytoplasm] + pmet_r_0187 [mitochondrion] → NAD [mitochondrion] + tryptophol [mitochondrion]. aldehyde dehydrogenase (tryptophol, NAD) (No2), encoded by ADH3 [YMR083W].
- 4-aminobutanal [mitochondrion] + H2O [mitochondrion] + NAD [mitochondrion] + 3.9085e-06 prot_P46367 [cytoplasm] → gamma-aminobutyrate [mitochondrion] + 2 H+ [mitochondrion] + NADH [mitochondrion]. Aminobutyraldehyde dehydrogenase (No1), encoded by ALD4 [YOR374W].
- formaldehyde + glutathione + NAD + 0.00021701 prot_P32771 → H+ + NADH + S-formylglutathione in the cytoplasm. formaldehyde dehydrogenase (No1), encoded by SFA1 [YDL168W].
- L-glycine [mitochondrion] + NAD [mitochondrion] + THF [mitochondrion] + 1.6898e-07 prot_P09624 [cytoplasm] + 1.6898e-07 prot_P39726 [cytoplasm] + 1.6898e-07 prot_P48015 [cytoplasm] + 1.6898e-07 prot_P49095 [cytoplasm] → 5,10-methylenetetrahydrofolate [mitochondrion] + ammonium [mitochondrion] + CO2 [mitochondrion] + NADH [mitochondrion]. glycine cleavage system (No1), encoded by GCV3 [YAL044C] and GCV1 [YDR019C] and LPD1 [YFL018C] and GCV2 [YMR189W].
- ATP + D-fructose → pmet_r_0533 in the cytoplasm. hexokinase (D-fructose:ATP) (arm), encoded by NGK1 [YLR446W] or HXK1 [YFR053C] or HXK2 [YGL253W].
- pmet_r_0533 + 4.4587e-06 prot_Q06204 → ADP + D-fructose 6-phosphate + H+ in the cytoplasm. hexokinase (D-fructose:ATP) (No1), encoded by NGK1 [YLR446W].
- ATP + D-fructose 6-phosphate → pmet_r_0886 in the cytoplasm. phosphofructokinase (arm), encoded by PFK2 [YMR205C] or (PFK1 [YGR240C] and PFK2 [YMR205C]).
- pmet_r_0886 + 7.7809e-07 prot_P16862 → ADP + D-fructose 1,6-bisphosphate + H+ in the cytoplasm. phosphofructokinase (No1), encoded by PFK2 [YMR205C].
- D-fructose 1,6-bisphosphate + H2O + 3.9853e-06 prot_P09201 → D-fructose 6-phosphate + phosphate in the cytoplasm. fructose-bisphosphatase (No1), encoded by FBP1 [YLR377C].
- D-fructose 6-phosphate + 4.0552e-07 prot_P12709 → D-glucose 6-phosphate in the cytoplasm. glucose-6-phosphate isomerase (reversible) (No1), encoded by PGI1 [YBR196C].
- D-glucose 6-phosphate + 4.0552e-07 prot_P12709 → D-fructose 6-phosphate in the cytoplasm. glucose-6-phosphate isomerase (No1), encoded by PGI1 [YBR196C].
- D-glucose 6-phosphate → pmet_r_0888 in the cytoplasm. phosphoglucomutase (arm), encoded by PGM2 [YMR105C] or PGM1 [YKL127W].
- pmet_r_0888 + 1.292e-06 prot_P37012 → D-glucose 1-phosphate in the cytoplasm. phosphoglucomutase (No1), encoded by PGM2 [YMR105C].
- D-glucose 1-phosphate → pmet_r_0888_REV in the cytoplasm. phosphoglucomutase (reversible) (arm), encoded by PGM2 [YMR105C] or PGM1 [YKL127W].
- 1.292e-06 prot_P37012 + pmet_r_0888_REV → D-glucose 6-phosphate in the cytoplasm. phosphoglucomutase (reversible) (No1), encoded by PGM2 [YMR105C].
- 1.292e-06 prot_P33401 + pmet_r_0888_REV → D-glucose 6-phosphate in the cytoplasm. phosphoglucomutase (reversible) (No2), encoded by PGM1 [YKL127W].
- pmet_r_0888 + 1.292e-06 prot_P33401 → D-glucose 1-phosphate in the cytoplasm. phosphoglucomutase (No2), encoded by PGM1 [YKL127W].
- D-fructose 1,6-bisphosphate + 8.547e-06 prot_P14540 → dihydroxyacetone phosphate + glyceraldehyde 3-phosphate in the cytoplasm. fructose-bisphosphate aldolase (No1), encoded by FBA1 [YKL060C].
- dihydroxyacetone phosphate + 3.2067e-08 prot_P00942 → glyceraldehyde 3-phosphate in the cytoplasm. triose-phosphate isomerase (No1), encoded by TPI1 [YDR050C].
- glyceraldehyde 3-phosphate + NAD + phosphate → pmet_r_0486 in the cytoplasm. glyceraldehyde-3-phosphate dehydrogenase (arm), encoded by TDH3 [YGR192C] or TDH1 [YJL052W] or TDH2 [YJR009C].
- pmet_r_0486 + 3.0525e-05 prot_P00359 → 1,3-bisphospho-D-glycerate + H+ + NADH in the cytoplasm. glyceraldehyde-3-phosphate dehydrogenase (No1), encoded by TDH3 [YGR192C].
- 1,3-bisphospho-D-glycerate + 4.8225e-07 prot_P00950 → 2,3-bisphospho-D-glyceric acid + H+ in the cytoplasm. diphosphoglyceromutase (No1), encoded by GPM1 [YKL152C].
- 2,3-bisphospho-D-glyceric acid + H+ + 4.8225e-07 prot_P00950 → 1,3-bisphospho-D-glycerate in the cytoplasm. diphosphoglyceromutase (reversible) (No1), encoded by GPM1 [YKL152C].
- 1,3-bisphospho-D-glycerate + ADP + 5.1757e-07 prot_P00560 → 3-phosphonato-D-glycerate(3-) + ATP in the cytoplasm. phosphoglycerate kinase (No1), encoded by PGK1 [YCR012W].
- 3-phosphonato-D-glycerate(3-) → pmet_r_0893 in the cytoplasm. phosphoglycerate mutase (arm), encoded by YOR283W or GPM1 [YKL152C].
- pmet_r_0893 + 3.3347e-07 prot_Q12040 → 2-phospho-D-glyceric acid in the cytoplasm. phosphoglycerate mutase (No1), encoded by YOR283W.
- 2-phospho-D-glyceric acid → pmet_r_0366 in the cytoplasm. enolase (arm), encoded by ERR2 [YPL281C] or ENO1 [YGR254W] or ENO2 [YHR174W] or ERR3 [YMR323W] or ERR1 [YOR393W].
- pmet_r_0366 + 1.2077e-06 prot_P0CX11 → H2O + phosphoenolpyruvate in the cytoplasm. enolase (No1), encoded by ERR2 [YPL281C].
- ADP + H+ + phosphoenolpyruvate → pmet_r_0962 in the cytoplasm. pyruvate kinase (arm), encoded by CDC19 [YAL038W] or PYK2 [YOR347C].
- pmet_r_0962 + 1.1973e-06 prot_P00549 → ATP + pyruvate in the cytoplasm. pyruvate kinase (No1), encoded by CDC19 [YAL038W].
- H+ + pyruvate → pmet_r_0959 in the cytoplasm. pyruvate decarboxylase (arm), encoded by PDC6 [YGR087C] or PDC1 [YLR044C] or PDC5 [YLR134W].
- 4.4803e-06 prot_P26263 + pmet_r_0959 → acetaldehyde + CO2 in the cytoplasm. pyruvate decarboxylase (No1), encoded by PDC6 [YGR087C].
- 2 acetaldehyde → pmet_r_0095 in the cytoplasm. acetaldehyde condensation (arm), encoded by PDC6 [YGR087C] or PDC1 [YLR044C] or PDC5 [YLR134W].
- 4.4803e-06 prot_P26263 + pmet_r_0095 → (R)-acetoin in the cytoplasm. acetaldehyde condensation (No1), encoded by PDC6 [YGR087C].
- 4.4803e-06 prot_P06169 + pmet_r_0095 → (R)-acetoin in the cytoplasm. acetaldehyde condensation (No2), encoded by PDC1 [YLR044C].
- 4.4803e-06 prot_P16467 + pmet_r_0095 → (R)-acetoin in the cytoplasm. acetaldehyde condensation (No3), encoded by PDC5 [YLR134W].
- acetaldehyde + H+ + pyruvate → pmet_r_0960 in the cytoplasm. pyruvate decarboxylase (acetoin-forming) (arm), encoded by PDC6 [YGR087C] or PDC1 [YLR044C] or PDC5 [YLR134W].
- 4.4803e-06 prot_P26263 + pmet_r_0960 → (R)-acetoin + CO2 in the cytoplasm. pyruvate decarboxylase (acetoin-forming) (No1), encoded by PDC6 [YGR087C].
- 1.91571e-06 prot_P06169 + pmet_r_0960 → (R)-acetoin + CO2 in the cytoplasm. pyruvate decarboxylase (acetoin-forming) (No2), encoded by PDC1 [YLR044C].
- 4.4803e-06 prot_P16467 + pmet_r_0960 → (R)-acetoin + CO2 in the cytoplasm. pyruvate decarboxylase (acetoin-forming) (No3), encoded by PDC5 [YLR134W].
- acetaldehyde + H+ + NADH → pmet_r_2115 in the cytoplasm. alcohol dehydrogenase, (acetaldehyde to ethanol) (arm), encoded by ADH5 [YBR145W] or ADH1 [YOL086C].
- 9.8155e-07 prot_P38113 + pmet_r_2115 → ethanol + NAD in the cytoplasm. alcohol dehydrogenase, (acetaldehyde to ethanol) (No1), encoded by ADH5 [YBR145W].
- ethanol + NAD + 1.9425e-06 prot_P00331 → acetaldehyde + H+ + NADH in the cytoplasm. alcohol dehydrogenase (ethanol to acetaldehyde) (No1), encoded by ADH2 [YMR303C].
- acetaldehyde + H2O + NAD → pmet_r_2116 in the cytoplasm. acetaldehyde dehydrogenase (arm), encoded by HFD1 [YMR110C] or ALD2 [YMR170C] or ALD5 [YER073W] or ALD4 [YOR374W].
- 1.41e-05 prot_Q04458 + pmet_r_2116 → acetate + H+ + NADH in the cytoplasm. acetaldehyde dehydrogenase (No1), encoded by HFD1 [YMR110C].
- 8.7627e-06 prot_P47771 + pmet_r_2116 → acetate + H+ + NADH in the cytoplasm. acetaldehyde dehydrogenase (No2), encoded by ALD2 [YMR170C].
- 7.7375e-06 prot_P40047 + pmet_r_2116 → acetate + H+ + NADH in the cytoplasm. acetaldehyde dehydrogenase (No3), encoded by ALD5 [YER073W].
- 7.7375e-06 prot_P46367 + pmet_r_2116 → acetate + H+ + NADH in the cytoplasm. acetaldehyde dehydrogenase (No4), encoded by ALD4 [YOR374W].
- 3.0864e-07 prot_P00330 + pmet_r_2115 → ethanol + NAD in the cytoplasm. alcohol dehydrogenase, (acetaldehyde to ethanol) (No2), encoded by ADH1 [YOL086C].
- 1.91571e-06 prot_P06169 + pmet_r_0959 → acetaldehyde + CO2 in the cytoplasm. pyruvate decarboxylase (No2), encoded by PDC1 [YLR044C].
- 4.4803e-06 prot_P16467 + pmet_r_0959 → acetaldehyde + CO2 in the cytoplasm. pyruvate decarboxylase (No3), encoded by PDC5 [YLR134W].
- pmet_r_0962 + 1.1973e-06 prot_P52489 → ATP + pyruvate in the cytoplasm. pyruvate kinase (No2), encoded by PYK2 [YOR347C].
- H2O + phosphoenolpyruvate → pmet_r_0366_REV in the cytoplasm. enolase (reversible) (arm), encoded by ERR2 [YPL281C] or ENO1 [YGR254W] or ENO2 [YHR174W] or ERR3 [YMR323W] or ERR1 [YOR393W].
- 8.1531e-06 prot_P0CX11 + pmet_r_0366_REV → 2-phospho-D-glyceric acid in the cytoplasm. enolase (reversible) (No1), encoded by ERR2 [YPL281C].
- 2-phospho-D-glyceric acid → pmet_r_0893_REV in the cytoplasm. phosphoglycerate mutase (reversible) (arm), encoded by YOR283W or GPM1 [YKL152C].
- 3.3347e-07 prot_Q12040 + pmet_r_0893_REV → 3-phosphonato-D-glycerate(3-) in the cytoplasm. phosphoglycerate mutase (reversible) (No1), encoded by YOR283W.
- 3-phosphonato-D-glycerate(3-) + ATP + 5.1757e-07 prot_P00560 → 1,3-bisphospho-D-glycerate + ADP in the cytoplasm. phosphoglycerate kinase (reversible) (No1), encoded by PGK1 [YCR012W].
- 1,3-bisphospho-D-glycerate + H+ + NADH → pmet_r_0486_REV in the cytoplasm. glyceraldehyde-3-phosphate dehydrogenase (reversible) (arm), encoded by TDH3 [YGR192C] or TDH1 [YJL052W] or TDH2 [YJR009C].
- 3.0525e-05 prot_P00359 + pmet_r_0486_REV → glyceraldehyde 3-phosphate + NAD + phosphate in the cytoplasm. glyceraldehyde-3-phosphate dehydrogenase (reversible) (No1), encoded by TDH3 [YGR192C].
- dihydroxyacetone phosphate + glyceraldehyde 3-phosphate + 8.547e-06 prot_P14540 → D-fructose 1,6-bisphosphate in the cytoplasm. fructose-bisphosphate aldolase (reversible) (No1), encoded by FBA1 [YKL060C].
- glyceraldehyde 3-phosphate + 3.2067e-08 prot_P00942 → dihydroxyacetone phosphate in the cytoplasm. triose-phosphate isomerase (reversible) (No1), encoded by TPI1 [YDR050C].
- D-glyceraldehyde + dihydroxyacetone phosphate → D-fructose 1-phosphate in the cytoplasm. D-fructose 1-phosphate D-glyceraldehyde-3-phosphate-lyase (reversible) (No1), encoded by FBA1 [YKL060C].
- D-fructose 1-phosphate → D-glyceraldehyde + dihydroxyacetone phosphate in the cytoplasm. D-fructose 1-phosphate D-glyceraldehyde-3-phosphate-lyase (No1), encoded by FBA1 [YKL060C].
- D-erythrose 4-phosphate + dihydroxyacetone phosphate → sedoheptulose 1,7-bisphosphate in the cytoplasm. sedoheptulose 1,7-bisphosphate D-glyceraldehyde-3-phosphate-lyase (reversible) (No1), encoded by FBA1 [YKL060C].
- sedoheptulose 1,7-bisphosphate → D-erythrose 4-phosphate + dihydroxyacetone phosphate in the cytoplasm. sedoheptulose 1,7-bisphosphate D-glyceraldehyde-3-phosphate-lyase (No1), encoded by FBA1 [YKL060C].
- sedoheptulose 1,7-bisphosphate + 6.6138e-05 prot_P36136 → phosphate + sedoheptulose 7-phosphate in the cytoplasm. sedoheptulose bisphosphatase (No1), encoded by SHB17 [YKR043C].
- ATP + sedoheptulose 7-phosphate → pmet_r_0887 in the cytoplasm. phosphofructokinase (s7p) (arm), encoded by PFK2 [YMR205C] or (PFK1 [YGR240C] and PFK2 [YMR205C]).
- 7.7809e-07 prot_P16862 + pmet_r_0887 → ADP + H+ + sedoheptulose 1,7-bisphosphate in the cytoplasm. phosphofructokinase (s7p) (No1), encoded by PFK2 [YMR205C].
- 4.3268e-07 prot_P16862 + 4.3268e-07 prot_P16861 + pmet_r_0887 → ADP + H+ + sedoheptulose 1,7-bisphosphate in the cytoplasm. phosphofructokinase (s7p) (No2), encoded by PFK1 [YGR240C] and PFK2 [YMR205C].
- 9.57854e-06 prot_P00360 + pmet_r_0486_REV → glyceraldehyde 3-phosphate + NAD + phosphate in the cytoplasm. glyceraldehyde-3-phosphate dehydrogenase (reversible) (No2), encoded by TDH1 [YJL052W].
- 1.66334e-05 prot_P00358 + pmet_r_0486_REV → glyceraldehyde 3-phosphate + NAD + phosphate in the cytoplasm. glyceraldehyde-3-phosphate dehydrogenase (reversible) (No3), encoded by TDH2 [YJR009C].
- 4.8225e-07 prot_P00950 + pmet_r_0893_REV → 3-phosphonato-D-glycerate(3-) in the cytoplasm. phosphoglycerate mutase (reversible) (No2), encoded by GPM1 [YKL152C].
- 1.20773e-06 prot_P00924 + pmet_r_0366_REV → 2-phospho-D-glyceric acid in the cytoplasm. enolase (reversible) (No2), encoded by ENO1 [YGR254W].
- 3.9124e-06 prot_P00925 + pmet_r_0366_REV → 2-phospho-D-glyceric acid in the cytoplasm. enolase (reversible) (No3), encoded by ENO2 [YHR174W].
- 8.1531e-06 prot_P42222 + pmet_r_0366_REV → 2-phospho-D-glyceric acid in the cytoplasm. enolase (reversible) (No4), encoded by ERR3 [YMR323W].
- 8.1531e-06 prot_P0CX10 + pmet_r_0366_REV → 2-phospho-D-glyceric acid in the cytoplasm. enolase (reversible) (No5), encoded by ERR1 [YOR393W].
- pmet_r_0366 + 1.20773e-06 prot_P00924 → H2O + phosphoenolpyruvate in the cytoplasm. enolase (No2), encoded by ENO1 [YGR254W].
- pmet_r_0366 + 3.9124e-06 prot_P00925 → H2O + phosphoenolpyruvate in the cytoplasm. enolase (No3), encoded by ENO2 [YHR174W].
- pmet_r_0366 + 1.2077e-06 prot_P42222 → H2O + phosphoenolpyruvate in the cytoplasm. enolase (No4), encoded by ERR3 [YMR323W].
- pmet_r_0366 + 1.2077e-06 prot_P0CX10 → H2O + phosphoenolpyruvate in the cytoplasm. enolase (No5), encoded by ERR1 [YOR393W].
- 4.8225e-07 prot_P00950 + pmet_r_0893 → 2-phospho-D-glyceric acid in the cytoplasm. phosphoglycerate mutase (No2), encoded by GPM1 [YKL152C].
- pmet_r_0486 + 9.57854e-06 prot_P00360 → 1,3-bisphospho-D-glycerate + H+ + NADH in the cytoplasm. glyceraldehyde-3-phosphate dehydrogenase (No2), encoded by TDH1 [YJL052W].
- pmet_r_0486 + 1.66334e-05 prot_P00358 → 1,3-bisphospho-D-glycerate + H+ + NADH in the cytoplasm. glyceraldehyde-3-phosphate dehydrogenase (No3), encoded by TDH2 [YJR009C].
- pmet_r_0886 + 4.3268e-07 prot_P16862 + 4.3268e-07 prot_P16861 → ADP + D-fructose 1,6-bisphosphate + H+ in the cytoplasm. phosphofructokinase (No2), encoded by PFK1 [YGR240C] and PFK2 [YMR205C].
- pmet_r_0533 + 1.0138e-06 prot_P04806 → ADP + D-fructose 6-phosphate + H+ in the cytoplasm. hexokinase (D-fructose:ATP) (No2), encoded by HXK1 [YFR053C].
- pmet_r_0533 + 2.1924e-06 prot_P04807 → ADP + D-fructose 6-phosphate + H+ in the cytoplasm. hexokinase (D-fructose:ATP) (No3), encoded by HXK2 [YGL253W].
- ATP + D-glucose → pmet_r_0534 in the cytoplasm. hexokinase (D-glucose:ATP) (arm), encoded by NGK1 [YLR446W] or GLK1 [YCL040W] or HXK1 [YFR053C] or HXK2 [YGL253W].
- 0.00016633 prot_Q06204 + pmet_r_0534 → ADP + D-glucose 6-phosphate + H+ in the cytoplasm. hexokinase (D-glucose:ATP) (No1), encoded by NGK1 [YLR446W].
- pmet_r_0534 + 1.0138e-06 prot_P17709 → ADP + D-glucose 6-phosphate + H+ in the cytoplasm. hexokinase (D-glucose:ATP) (No2), encoded by GLK1 [YCL040W].
- 1.0138e-06 prot_P04806 + pmet_r_0534 → ADP + D-glucose 6-phosphate + H+ in the cytoplasm. hexokinase (D-glucose:ATP) (No3), encoded by HXK1 [YFR053C].
- 2.1924e-06 prot_P04807 + pmet_r_0534 → ADP + D-glucose 6-phosphate + H+ in the cytoplasm. hexokinase (D-glucose:ATP) (No4), encoded by HXK2 [YGL253W].
- ATP + D-mannose → pmet_r_0535 in the cytoplasm. hexokinase (D-mannose:ATP) (arm), encoded by NGK1 [YLR446W] or HXK1 [YFR053C] or HXK2 [YGL253W].
- 4.4587e-06 prot_Q06204 + pmet_r_0535 → ADP + D-mannose 6-phosphate + H+ in the cytoplasm. hexokinase (D-mannose:ATP) (No1), encoded by NGK1 [YLR446W].
- 1.0138e-06 prot_P04806 + pmet_r_0535 → ADP + D-mannose 6-phosphate + H+ in the cytoplasm. hexokinase (D-mannose:ATP) (No2), encoded by HXK1 [YFR053C].
- 2.1924e-06 prot_P04807 + pmet_r_0535 → ADP + D-mannose 6-phosphate + H+ in the cytoplasm. hexokinase (D-mannose:ATP) (No3), encoded by HXK2 [YGL253W].
- H+ + indole-3-pyruvate → pmet_r_0567 in the cytoplasm. indole-3-pyruvate decarboxylase (arm), encoded by PDC6 [YGR087C] or PDC1 [YLR044C] or PDC5 [YLR134W].
- 4.4803e-06 prot_P26263 + pmet_r_0567 → CO2 + indol-3-ylacetaldehyde in the cytoplasm. indole-3-pyruvate decarboxylase (No1), encoded by PDC6 [YGR087C].
- H+ + indol-3-ylacetaldehyde + NADH → pmet_r_0186 in the cytoplasm. aldehyde dehydrogenase (tryptophol, NAD) (arm), encoded by ADH5 [YBR145W] or SFA1 [YDL168W] or ADH1 [YOL086C].
- 3.1281e-05 prot_P38113 + pmet_r_0186 → NAD + tryptophol in the cytoplasm. aldehyde dehydrogenase (tryptophol, NAD) (No1), encoded by ADH5 [YBR145W].
- 8.0515e-06 prot_P32771 + pmet_r_0186 → NAD + tryptophol in the cytoplasm. aldehyde dehydrogenase (tryptophol, NAD) (No2), encoded by SFA1 [YDL168W].
- 3.0864e-07 prot_P00330 + pmet_r_0186 → NAD + tryptophol in the cytoplasm. aldehyde dehydrogenase (tryptophol, NAD) (No3), encoded by ADH1 [YOL086C].
- 1.91571e-06 prot_P06169 + pmet_r_0567 → CO2 + indol-3-ylacetaldehyde in the cytoplasm. indole-3-pyruvate decarboxylase (No2), encoded by PDC1 [YLR044C].
- 4.4803e-06 prot_P16467 + pmet_r_0567 → CO2 + indol-3-ylacetaldehyde in the cytoplasm. indole-3-pyruvate decarboxylase (No3), encoded by PDC5 [YLR134W].
- ATP + oxaloacetate + 4.4803e-06 prot_P10963 → ADP + CO2 + phosphoenolpyruvate in the cytoplasm. phosphoenolpyruvate carboxykinase (No1), encoded by PCK1 [YKR097W].
- CoA [mitochondrion] + NAD [mitochondrion] + pyruvate [mitochondrion] + 3.9739e-06 prot_P09624 [cytoplasm] + 3.9739e-06 prot_P12695 [cytoplasm] + 3.9739e-06 prot_P16387 [cytoplasm] + 3.9739e-06 prot_P16451 [cytoplasm] + 3.9739e-06 prot_P32473 [cytoplasm] → acetyl-CoA [mitochondrion] + CO2 [mitochondrion] + NADH [mitochondrion]. pyruvate dehydrogenase (No1), encoded by PDB1 [YBR221C] and PDA1 [YER178W] and LPD1 [YFL018C] and PDX1 [YGR193C] and LAT1 [YNL071W].
- 5,10-methenyl-THF [mitochondrion] + H2O [mitochondrion] + 1.6898e-07 prot_P09624 [cytoplasm] + 1.6898e-07 prot_P39726 [cytoplasm] + 1.6898e-07 prot_P48015 [cytoplasm] + 1.6898e-07 prot_P49095 [cytoplasm] → 5-formyltetrahydrofolic acid [mitochondrion] + H+ [mitochondrion]. tetrahydrofolate aminomethyltransferase (No1), encoded by GCV3 [YAL044C] and GCV1 [YDR019C] and LPD1 [YFL018C] and GCV2 [YMR189W].
- H+ [mitochondrion] + L-glycine [mitochondrion] + lipoamide [mitochondrion] + 4.2801e-07 prot_P09624 [cytoplasm] + 4.2801e-07 prot_P39726 [cytoplasm] + 4.2801e-07 prot_P48015 [cytoplasm] + 4.2801e-07 prot_P49095 [cytoplasm] → CO2 [mitochondrion] + S(8)-aminomethyldihydrolipoamide [mitochondrion]. glycine-cleavage complex (lipoamide) (No1), encoded by GCV3 [YAL044C] and GCV1 [YDR019C] and LPD1 [YFL018C] and GCV2 [YMR189W].
- S(8)-aminomethyldihydrolipoamide [mitochondrion] + THF [mitochondrion] + 1.6898e-07 prot_P09624 [cytoplasm] + 1.6898e-07 prot_P39726 [cytoplasm] + 1.6898e-07 prot_P48015 [cytoplasm] + 1.6898e-07 prot_P49095 [cytoplasm] → 5,10-methylenetetrahydrofolate [mitochondrion] + ammonium [mitochondrion] + dihydrolipoamide [mitochondrion]. glycine-cleavage system (lipoamide) (No1), encoded by GCV3 [YAL044C] and GCV1 [YDR019C] and LPD1 [YFL018C] and GCV2 [YMR189W].
- dihydrolipoamide + NAD → pmet_r_0505 in the mitochondrion. glycine-cleavage complex (lipoamide) (arm), encoded by (GCV3 [YAL044C] and GCV1 [YDR019C] and LPD1 [YFL018C] and GCV2 [YMR189W]) or (KGD2 [YDR148C] and LPD1 [YFL018C] and KGD1 [YIL125W]).
- 3.0899e-07 prot_P09624 [cytoplasm] + 3.0899e-07 prot_P39726 [cytoplasm] + 3.0899e-07 prot_P48015 [cytoplasm] + 3.0899e-07 prot_P49095 [cytoplasm] + pmet_r_0505 [mitochondrion] → H+ [mitochondrion] + lipoamide [mitochondrion] + NADH [mitochondrion]. glycine-cleavage complex (lipoamide) (No1), encoded by GCV3 [YAL044C] and GCV1 [YDR019C] and LPD1 [YFL018C] and GCV2 [YMR189W].
- 2-oxoglutarate [mitochondrion] + H+ [mitochondrion] + lipoamide [mitochondrion] + 9.992e-06 prot_P09624 [cytoplasm] + 9.992e-06 prot_P19262 [cytoplasm] + 9.992e-06 prot_P20967 [cytoplasm] → CO2 [mitochondrion] + S(8)-succinyldihydrolipoamide [mitochondrion]. oxoglutarate dehydrogenase (lipoamide) (No1), encoded by KGD2 [YDR148C] and LPD1 [YFL018C] and KGD1 [YIL125W].
- CoA [mitochondrion] + S(8)-succinyldihydrolipoamide [mitochondrion] + 9.992e-06 prot_P09624 [cytoplasm] + 9.992e-06 prot_P19262 [cytoplasm] + 9.992e-06 prot_P20967 [cytoplasm] → dihydrolipoamide [mitochondrion] + succinyl-CoA [mitochondrion]. oxoglutarate dehydrogenase (dihydrolipoamide S-succinyltransferase) (No1), encoded by KGD2 [YDR148C] and LPD1 [YFL018C] and KGD1 [YIL125W].
- 9.992e-06 prot_P09624 [cytoplasm] + pmet_r_0505 [mitochondrion] + 9.992e-06 prot_P19262 [cytoplasm] + 9.992e-06 prot_P20967 [cytoplasm] → H+ [mitochondrion] + lipoamide [mitochondrion] + NADH [mitochondrion]. glycine-cleavage complex (lipoamide) (No2), encoded by KGD2 [YDR148C] and LPD1 [YFL018C] and KGD1 [YIL125W].
- H+ [mitochondrion] + L-glycine [mitochondrion] + lipoylprotein [mitochondrion] + 1.6898e-07 prot_P09624 [cytoplasm] + 1.6898e-07 prot_P39726 [cytoplasm] + 1.6898e-07 prot_P48015 [cytoplasm] + 1.6898e-07 prot_P49095 [cytoplasm] → CO2 [mitochondrion] + S(8)-aminomethyldihydrolipoylprotein [mitochondrion]. glycine-cleavage complex (lipoylprotein) (No1), encoded by GCV3 [YAL044C] and GCV1 [YDR019C] and LPD1 [YFL018C] and GCV2 [YMR189W].
- S(8)-aminomethyldihydrolipoylprotein [mitochondrion] + THF [mitochondrion] + 1.6898e-07 prot_P09624 [cytoplasm] + 1.6898e-07 prot_P39726 [cytoplasm] + 1.6898e-07 prot_P48015 [cytoplasm] + 1.6898e-07 prot_P49095 [cytoplasm] → 5,10-methylenetetrahydrofolate [mitochondrion] + ammonium [mitochondrion] + dihydrolipoylprotein [mitochondrion]. glycine-cleavage complex (lipoylprotein) (No1), encoded by GCV3 [YAL044C] and GCV1 [YDR019C] and LPD1 [YFL018C] and GCV2 [YMR189W].
- dihydrolipoylprotein [mitochondrion] + NAD [mitochondrion] + 1.6898e-07 prot_P09624 [cytoplasm] + 1.6898e-07 prot_P39726 [cytoplasm] + 1.6898e-07 prot_P48015 [cytoplasm] + 1.6898e-07 prot_P49095 [cytoplasm] → H+ [mitochondrion] + lipoylprotein [mitochondrion] + NADH [mitochondrion]. glycine-cleavage complex (lipoylprotein) (No1), encoded by GCV3 [YAL044C] and GCV1 [YDR019C] and LPD1 [YFL018C] and GCV2 [YMR189W].
- alpha-D-ribose 1-phosphate(2-) → pmet_r_0907 in the cytoplasm. phosphopentomutase (arm), encoded by PGM1 [YKL127W] or PGM2 [YMR105C] or PRM15 [YMR278W].
- 1.292e-06 prot_P33401 + pmet_r_0907 → ribose-5-phosphate in the cytoplasm. phosphopentomutase (No1), encoded by PGM1 [YKL127W].
- ribose-5-phosphate → pmet_r_0907_REV in the cytoplasm. phosphopentomutase (reversible) (arm), encoded by PGM1 [YKL127W] or PGM2 [YMR105C] or PRM15 [YMR278W].
- 1.292e-06 prot_P33401 + pmet_r_0907_REV → alpha-D-ribose 1-phosphate(2-) in the cytoplasm. phosphopentomutase (reversible) (No1), encoded by PGM1 [YKL127W].
- 1.292e-06 prot_P37012 + pmet_r_0907_REV → alpha-D-ribose 1-phosphate(2-) in the cytoplasm. phosphopentomutase (reversible) (No2), encoded by PGM2 [YMR105C].
- 1.6057e-06 prot_Q03262 + pmet_r_0907_REV → alpha-D-ribose 1-phosphate(2-) in the cytoplasm. phosphopentomutase (reversible) (No3), encoded by PRM15 [YMR278W].
- 1.292e-06 prot_P37012 + pmet_r_0907 → ribose-5-phosphate in the cytoplasm. phosphopentomutase (No2), encoded by PGM2 [YMR105C].
- pmet_r_0907 + 1.6057e-06 prot_Q03262 → ribose-5-phosphate in the cytoplasm. phosphopentomutase (No3), encoded by PRM15 [YMR278W].
- UDP-D-glucose + 6.8083e-06 prot_P04397 → UDP-D-galactose in the cytoplasm. UDPglucose 4-epimerase (No1), encoded by GAL10 [YBR019C].
- UDP-D-galactose + 6.8083e-06 prot_P04397 → UDP-D-glucose in the cytoplasm. UDPglucose 4-epimerase (reversible) (No1), encoded by GAL10 [YBR019C].

Subsystem: Glycolysis